One subsystem of 1262869.0 (lanl/friendlyNets), a genome-scale metabolic model of Dialister sp. CAG:357: 3 reactions and 12 genes.
The model file names no subsystems; reactions are grouped by the subsystem or pathway that their identifiers have in BiGG, VMH, KEGG or MetaCyc, so a group may be only a fragment of its pathway.

- 2-Phenylacetamide + H2O + H+ ⇌ NH3 + PACT in the cytosol. 2-phenylacetamide amidohydrolase (EC 3.5.1.4), encoded by CDD79987.1 or CDD80446.1.
- Acetaldehyde + NAD + CoA ⇌ NADH + Acetyl-CoA + H+ in the cytosol. acetaldehyde:NAD+ oxidoreductase (CoA-acetylating) (EC 1.2.1.10), encoded by CDD79717.1 or CDD79724.1 or CDD78792.1.
- 2-Oxoglutarate + L-Phenylalanine ⇌ L-Glutamate + Phenylpyruvate in the cytosol. L-Phenylalanine:2-oxoglutarate aminotransferase (EC 2.6.1.1, 2.6.1.5, 2.6.1.57), encoded by CDD80630.1 or CDD80392.1 or CDD80523.1 or CDD81097.1 or CDD78900.1 or CDD81097.1 or CDD80523.1 or CDD80953.1 or CDD81181.1.

Subsystem: Phenylalanine metabolism